AGORA2 Escherichia coli 2770900: Unassigned
Organism: Escherichia coli 2770900
5 reactions and 9 genes.

1. Propanoate:CoA ligase (AMP-forming) irreversible (r0318i)
   ATP + H+ + Propionate => Propinol adenylate + Diphosphate  (cytosol)
   Genes: EC2770900_RS22320 or WP_000078239.1

2. Propinol Adenylate:Coa Ligase (AMP-Forming) Ec:6.2.1.17 Ec:6.2.1.1 (r0220)
   Propinol adenylate + CoA <=> AMP + H+ + Propanoyl-CoA  (cytosol)
   Genes: EC2770900_RS22320 or WP_000078239.1

3. ATP:(R)-Glycerate 3-Phosphotransferase Ec:2.7.1.31 (r0339)
   ATP + D-glycerate => 3-Phospho-D-glycerate + ADP + H+  (cytosol)
   Genes: (WP_001299416.1 or EC2770900_RS07895 or WP_000706355.1) or (WP_000789751.1 or EC2770900_RS13095 or EC2770900_RS09125)

4. Isocitrate:NADP+ Oxidoreductase (Decarboxylating) Ec:1.1.1.42 (r0422)
   Isocitrate + NADP+ <=> oxalatosuccinate(3-) + H+ + NADPH  (cytosol)
   Genes: EC2770900_RS06385

5. Oxalosuccinate:NADP+ Oxidoreductase (Decarboxylating) Ec:1.1.1.42 (r0082)
   oxalatosuccinate(3-) + H+ => 2-Oxoglutarate + CO2  (cytosol)
   Genes: EC2770900_RS06385